Inorganic Ion Transport and Metabolism in an organism or community that the file does not name
Subsystem of F_ich_giusi (klamt-lab/SACA_calculations), a genome-scale metabolic model of an organism or community that the file does not name. It holds 6 reactions and 4 genes.
The model file names no subsystems; reactions are grouped by the subsystem or pathway that their identifiers have in BiGG, VMH, KEGG or MetaCyc, so a group may be only a fragment of its pathway.

1. Sulfate transport via ABC system (periplasm), EC 3.6.3.25
   ATP [cytosol] + H2O [cytosol] + Sulfate [periplasm] -> ADP [cytosol] + H+ [cytosol] + Phosphate [cytosol] + Sulfate [cytosol]
   Genes: ABC-7-CPLX
   Rhea 10192, 10193; MetaNetX MNXR104655

2. O2 transport via diffusion (periplasm)
   O2 [periplasm] <-> O2 [cytosol]
   MetaNetX MNXR102090

3. Ammonia reversible transport (periplasm)
   Ammonium [periplasm] <-> Ammonium [cytosol]
   Genes: NH4tpp_bw_enzyme_substitute
   Rhea 28749, 28748; MetaNetX MNXR101950

4. Sulfate transport in via proton symport (periplasm to cytoplasm)
   H+ [periplasm] + Sulfate [periplasm] -> H+ [cytosol] + Sulfate [cytosol]
   Genes: EG10003-MONOMER
   Rhea 28575, 28574; MetaNetX MNXR104466

5. Phosphate reversible transport via symport (periplasm)
   H+ [periplasm] + Phosphate [periplasm] -> H+ [cytosol] + Phosphate [cytosol]
   Genes: PITA-MONOMER
   Rhea 29939, 29941; MetaNetX MNXR102872

6. Phosphate export via facillated diffusion (periplasm)
   Phosphate [cytosol] -> Phosphate [periplasm]

Genes: ABC-7-CPLX, NH4tpp_bw_enzyme_substitute, EG10003-MONOMER, PITA-MONOMER